# Cardiolipin Biosynthesis CL(8:0/14:0/17:0/21:0) (SMP0230212)

Organism: Homo sapiens
Category: Metabolite Pathway / Metabolic

## Summary
Cardiolipin (CL) is an important component of the inner mitochondrial membrane where it constitutes about 20% of the total lipid composition. It is essential for the optimal function of numerous enzymes that are involved in mitochondrial energy metabolism (Wikipedia). Cardiolipin biosynthesis occurs mainly in the mitochondria, but there also exists an alternative synthesis route for CDP-diacylglycerol that takes place in the endoplasmic reticulum. This second route may supplement this pathway. All membrane-localized enzymes are coloured dark green in the image. First, dihydroxyacetone phosphate (or glycerone phosphate) from glycolysis is used by the cytosolic enzyme glycerol-3-phosphate dehydrogenase [NAD(+)] to synthesize sn-glycerol 3-phosphate. Second, the mitochondrial outer membrane enzyme glycerol-3-phosphate acyltransferase esterifies an acyl-group to the sn-1 position of sn-glycerol 3-phosphate to form 1-acyl-sn-glycerol 3-phosphate (lysophosphatidic acid or LPA). Third, the enzyme 1-acyl-sn-glycerol-3-phosphate acyltransferase converts LPA into phosphatidic acid (PA or 1,2-diacyl-sn-glycerol 3-phosphate) by esterifying an acyl-group to the sn-2 position of the glycerol backbone. PA is then transferred to the inner mitochondrial membrane to continue cardiolipin synthesis. Fourth, magnesium-dependent phosphatidate cytidylyltransferase catalyzes the conversion of PA into CDP-diacylglycerol. Fifth, CDP-diacylglycerol--glycerol-3-phosphate 3-phosphatidyltransferase synthesizes phosphatidylglycerophosphate (PGP). Sixth, phosphatidylglycerophosphatase and protein-tyrosine phosphatase dephosphorylates PGP to form phosphatidylglycerol (PG). Last, cardiolipin synthase catalyzes the synthesis of cardiolipin by transferring a phosphatidyl group from a second CDP-diacylglycerol to PG. It requires a divalent metal cation cofactor.

## Proteins
Glycerol-3-phosphate dehydrogenase [NAD(+)], cytoplasmic (GPD1, P21695); 1-Acyl-sn-glycerol-3-phosphate acyltransferase epsilon (AGPAT5, Q9NUQ2); Phosphatidate cytidylyltransferase 2 (CDS2, O95674); CDP-diacylglycerol--glycerol-3-phosphate 3-phosphatidyltransferase, mitochondrial (PGS1, Q32NB8); Phosphatidylglycerophosphatase and protein-tyrosine phosphatase 1 (PTPMT1, Q8WUK0); Cardiolipin synthase (CRLS1, Q9UJA2); Glycerol-3-phosphate acyltransferase

## Genes in the diagram
GPAM

## Metabolites
Coenzyme A; Cytidine monophosphate; Cytidine triphosphate; Dihydroxyacetone phosphate; Glycerol 3-phosphate; Hydrogen Ion; LysoPA(8:0/0:0); NAD; NADH; Octanoyl-CoA; PA(8:0/14:0); PG(16:0/16:0); Phosphate; Pyrophosphate; Tetradecanoyl-CoA ; Water

## Reactions among these elements
1. Dihydroxyacetone phosphate + NADH => Glycerol 3-phosphate + NAD; catalysed by Glycerol-3-phosphate dehydrogenase [NAD(+)], cytoplasmic (GPD1)
2. Octanoyl-CoA + Glycerol 3-phosphate => Coenzyme A + LysoPA(8:0/0:0); catalysed by Glycerol-3-phosphate acyltransferase (GPAM)
3. LysoPA(8:0/0:0) + Tetradecanoyl-CoA  => Coenzyme A + PA(8:0/14:0); catalysed by 1-Acyl-sn-glycerol-3-phosphate acyltransferase epsilon

## References
PMID 16678169, PMID 21173190, PMID 22409430, PMID 18238778, PMID 24549054, PMID 7772607, PMID 14702039, PMID 17974005